One subsystem of iMM904 (silicolife/yeastchassis), a genome-scale metabolic model of Saccharomyces cerevisiae S288C: 19 reactions and 21 genes.

- Acetate + ATP + CoA → Acetyl CoA + AMP + Diphosphate in the peroxisome. acetyl CoA synthetase (EC 6.2.1.1), encoded by ACS1 [YAL054C].
- Acetaldehyde + H + Nicotinamide adenine dinucleotide reduced → Ethanol + NAD+ in the mitochondria. alcohol dehydrogenase reverse rxn acetaldehyde ethanol mitochondrial (EC 1.1.1.1), encoded by ADH3 [YMR083W].
- Acetaldehyde + H2O + NAD+ → Acetate + 2 H + Nicotinamide adenine dinucleotide reduced in the mitochondria. aldehyde dehydrogenase acetylaldehyde NAD mitochondrial (EC 1.2.1.3), encoded by ALD4 [YOR374W].
- Acetate + ATP + CoA → Acetyl CoA + AMP + Diphosphate in the mitochondria. acetyl CoA synthetase (EC 6.2.1.1), encoded by ACS1 [YAL054C].
- Acetyl CoA + H2O → Acetate + CoA + H in the mitochondria. acetyl CoA hydrolase mitochondrial irreversible (EC 3.1.2.1), encoded by ACH1 [YBL015W].
- Acetyl CoA + 2 Oxoglutarate + H2O → CoA + H + 2 Hydroxybutane 1 2 4 tricarboxylate in the mitochondria. homocitrate synthase (EC 4.1.3.21), no gene assigned.
- Acetaldehyde + H2O + NADP+ → Acetate + 2 H + Nicotinamide adenine dinucleotide phosphate reduced in the mitochondria. aldehyde dehydrogenase acetylaldehyde NADP mitochondrial (EC 1.2.1.4), encoded by ALD5 [YER073W] or ALD4 [YOR374W].
- 2 Ferricytochrome c + D Lactate → 2 Ferrocytochrome c + Pyruvate in the mitochondria. D lactate dehydrogenase mitochondrial (EC 1.1.2.4), encoded by (CYC1 [YJR048W] and DLD2 [YDL178W]) or (CYC7 [YEL039C] and DLD2 [YDL178W]).
- Formaldehyde + Reduced glutathione + NAD+ ⇌ S Formylglutathione + H + Nicotinamide adenine dinucleotide reduced in the cytosol. formaldehyde dehydrogenase (EC 1.2.1.1), encoded by SFA1 [YDL168W].
- Acetyl CoA + 2 Oxoglutarate + H2O → CoA + H + 2 Hydroxybutane 1 2 4 tricarboxylate in the nucleus. homocitrate synthase (EC 4.1.3.21), encoded by LYS21 [YDL131W] or LYS20 [YDL182W].
- L Lactate [cytosol] + 2 Ferricytochrome c [mitochondria] → Pyruvate [cytosol] + 2 Ferrocytochrome c [mitochondria]. L Lactate dehydrogenase cytosolicmitochondrial (EC 1.1.2.3), encoded by (CYB2 [YML054C] and CYC7 [YEL039C]) or (CYB2 [YML054C] and CYC1 [YJR048W]).
- H + Pyruvate → Acetaldehyde + CO2 in the cytosol. pyruvate decarboxylase (EC 4.1.1.1), encoded by PDC6 [YGR087C] or PDC5 [YLR134W] or PDC1 [YLR044C].
- Acetaldehyde + H + Nicotinamide adenine dinucleotide reduced → Ethanol + NAD+ in the cytosol. alcohol dehydrogenase reverse rxn acetaldehyde ethanol (EC 1.1.1.1), encoded by ADH1 [YOL086C] or ADH4 [YGL256W] or ADH5 [YBR145W].
- Ethanol + NAD+ → Acetaldehyde + H + Nicotinamide adenine dinucleotide reduced in the cytosol. alcohol dehydrogenase forward rxn ethanol acetaldehyde (EC 1.1.1.1), encoded by ADH2 [YMR303C].
- Ethanol + NAD+ ⇌ Acetaldehyde + H + Nicotinamide adenine dinucleotide reduced in the cytosol. alcohol dehydrogenase ethanol (EC 1.1.1.1), encoded by SFA1 [YDL168W].
- Acetaldehyde + H2O + NADP+ → Acetate + 2 H + Nicotinamide adenine dinucleotide phosphate reduced in the cytosol. aldehyde dehydrogenase acetaldehyde NADP (EC 1.2.1.4), encoded by ALD6 [YPL061W].
- Acetate + ATP + CoA → Acetyl CoA + AMP + Diphosphate in the cytosol. acetyl CoA synthetase (EC 6.2.1.1), encoded by ACS2 [YLR153C].
- Acetaldehyde + H + Pyruvate → R Acetoin + CO2 in the cytosol. pyruvate decarboxylase acetoin forming (EC 4.1.1.1), encoded by PDC1 [YLR044C] or PDC6 [YGR087C] or PDC5 [YLR134W].
- Acetaldehyde + H2O + NAD+ → Acetate + 2 H + Nicotinamide adenine dinucleotide reduced in the cytosol. aldehyde dehydrogenase acetaldehyde NAD (EC 1.2.1.4), encoded by ALD6 [YPL061W].

Subsystem: Pyruvate Metabolism